SRR9220106.asm1 (Gibbons-Lab/2021_microbiome_course_data): Central Metabolism
Organism: an organism or community that the file does not name
7 reactions and 12 genes.
The model file names no subsystems; reactions are grouped by the subsystem or pathway that their identifiers have in BiGG, VMH, KEGG or MetaCyc, so a group may be only a fragment of its pathway.

reaction | equation | compartment | EC | gene rule | PMID
13PPDH: 1,3-propanediol dehydrogenase | 3-Hydroxypropanal + H+ + Nicotinamide adenine dinucleotide - reduced <=> 1,3-Propanediol + Nicotinamide adenine dinucleotide | cytosol | 1.1.1.202 | k141_493_36 | -
G3PD: Glycerol-3-phosphate dehydrogenase (FAD) | Flavin adenine dinucleotide oxidized + Glycerol 3-phosphate <=> Dihydroxyacetone phosphate + Flavin adenine dinucleotide reduced | cytosol | 1.1.5.3, 1.1.99.5 | k141_247_96 | -
IBTMr: Isobutyryl-CoA mutase | Butanoyl-CoA <=> Isobutyryl-CoA | cytosol | 5.4.99.13 | k141_234_366 | -
INS2D: Inositol 2-dehydrogenase | Myo-Inositol + Nicotinamide adenine dinucleotide => 2-Inosose + H+ + Nicotinamide adenine dinucleotide - reduced | cytosol | 1.1.1.18 | k141_27_103 | -
OCOAT1: 3-oxoacid CoA-transferase (Succinyl-CoA: acetoacetate) | Acetoacetate + Succinyl-CoA <=> Acetoacetyl-CoA + Succinate | cytosol | 2.8.3.5 | k141_234_363 or k141_590_538 or (k141_590_537 and k141_590_538) | -
FRD2rpp: Fumarate reductase / succinate dehydrogenase (irreversible) (periplasmic, membrane potential dissipating) | 2 H+ [periplasm] + Menaquinone 8 [cytosol] + Succinate [cytosol] => Fumarate [cytosol] + 2 H+ [cytosol] + Menaquinol 8 [cytosol] | several | - | k141_527_20 | -
PPDK: Pyruvate,phosphate dikinase. | ATP + Phosphate + Pyruvate => AMP + H+ + Phosphoenolpyruvate + Diphosphate | cytosol | 2.7.9.1 | k141_234_465 or k141_395_5 or k141_527_52 or k141_590_678 | -

Genes: k141_493_36, k141_527_20, k141_247_96, k141_234_366, k141_27_103, k141_234_363, k141_590_538, k141_590_537, k141_234_465, k141_395_5, k141_527_52, k141_590_678